AGORA2 Haemophilus influenzae F3031: Glycerophospholipid metabolism (part 2 of 2)
Organism: Haemophilus influenzae F3031
175 reactions and 16 genes.
Reactions are grouped by the subsystem they have in other AGORA2 strains.

90. isotetradecanoyl-phosphatidate cytidylyltransferase (DASYNI14), EC 2.7.7.41
   CTP + H+ + 1,2-diisotetradecanoyl-sn-glycerol 3-phosphate (12-methyl-tridecanoyl, iso-C14) → CDP-1,2-diisotetradecanoylglycerol (12-methyl-tridecanoyl, iso-C14) + Diphosphate  (cytoplasm)
   Genes: HIBPF_RS06645

91. isotetradecanoyl-CDPdiacylglycerolsn-glycerol-3-phosphate 3-phosphatidyltransferase (PGSAI14), EC 2.7.8.5
   CDP-1,2-diisotetradecanoylglycerol (12-methyl-tridecanoyl, iso-C14) + Glycerol 3-phosphate → CMP + H+ + Phosphatidylglycerophosphate (12-methyltridecanoyl, iso-C14)  (cytoplasm)
   Genes: HIBPF_RS01980

92. isotetradecanoyl-Phosphatidylglycerophosphate phosphohydrolase (PGPPI14), EC 3.1.3.27
   H2O + Phosphatidylglycerophosphate (12-methyltridecanoyl, iso-C14) → Phosphatidylglycerol (12-methyltridecanoyl, iso-C14) + phosphate  (cytoplasm)
   Genes: HIBPF_RS03975 or HIBPF_RS09790

93. isotetradecanoyl-CDPdiacylglycerol-serine O-phosphatidyltransferase (PSSAI14), EC 2.7.8.8
   CDP-1,2-diisotetradecanoylglycerol (12-methyl-tridecanoyl, iso-C14) + L-serine → CMP + H+ + Phosphatidylserine (12-methyl-tridecanoyl, iso-C14)  (cytoplasm)
   Genes: HIBPF_RS09155

94. isotetradecanoyl-phosphatidylserine decarboxylase (PSDI14), EC 4.1.1.65
   H+ + Phosphatidylserine (12-methyl-tridecanoyl, iso-C14) → CO2 + Phosphatidylethanolamine (12-methyl-tridecanoyl, iso-C14)  (cytoplasm)
   Genes: HIBPF_RS09545

95. isopentadecanoyl-glycerol-3-phosphate O-acyltransferase (G3PATI15), EC 2.3.1.15
   Glycerol 3-phosphate + H+ + fa3coa,Iso-C15:0 CoA Isopentadecanoyl-CoA → 1-isopentadecanoyl-sn-glycerol 3-phosphate (13-methyl-tetradecanoyl, iso-C15) + CoA  (cytoplasm)
   Genes: HIBPF_RS07450 or (HIBPF_RS01035 and unknown gene)

96. isopentadecanoyl-1-acylglycerol-3-phosphate O-acyltransferase (ACOAAGPATI15), EC 2.3.1.51
   1-isopentadecanoyl-sn-glycerol 3-phosphate (13-methyl-tetradecanoyl, iso-C15) + fa3coa,Iso-C15:0 CoA Isopentadecanoyl-CoA → CoA + H+ + 1,2-diisopentadecanoyl-sn-glycerol 3-phosphate (13-methyl-tetradecanoyl, iso-C15)  (cytoplasm)
   Genes: HIBPF_RS07515

97. isopentadecanoyl-phosphatidate cytidylyltransferase (DASYNI15), EC 2.7.7.41
   CTP + H+ + 1,2-diisopentadecanoyl-sn-glycerol 3-phosphate (13-methyl-tetradecanoyl, iso-C15) → CDP-1,2-diisopentadecanoylglycerol (13-methyl-tetradecanoyl, iso-C15) + Diphosphate  (cytoplasm)
   Genes: HIBPF_RS06645

98. isopentadecanoyl-CDPdiacylglycerolsn-glycerol-3-phosphate 3-phosphatidyltransferase (PGSAI15), EC 2.7.8.5
   CDP-1,2-diisopentadecanoylglycerol (13-methyl-tetradecanoyl, iso-C15) + Glycerol 3-phosphate → CMP + H+ + Phosphatidylglycerophosphate (13-methyltetradecanoyl, iso-C15)  (cytoplasm)
   Genes: HIBPF_RS01980

99. isopentadecanoyl-Phosphatidylglycerophosphate phosphohydrolase (PGPPI15), EC 3.1.3.27
   H2O + Phosphatidylglycerophosphate (13-methyltetradecanoyl, iso-C15) → Phosphatidylglycerol (13-methyltetradecanoyl, iso-C15) + phosphate  (cytoplasm)
   Genes: HIBPF_RS03975 or HIBPF_RS09790

100. isopentadecanoyl-CDPdiacylglycerol-serine O-phosphatidyltransferase (PSSAI15), EC 2.7.8.8
   CDP-1,2-diisopentadecanoylglycerol (13-methyl-tetradecanoyl, iso-C15) + L-serine → CMP + H+ + Phosphatidylserine (13-methyl-tetradecanoyl, iso-C15)  (cytoplasm)
   Genes: HIBPF_RS09155

101. isopentadecanoyl-phosphatidylserine decarboxylase (PSDI15), EC 4.1.1.65
   H+ + Phosphatidylserine (13-methyl-tetradecanoyl, iso-C15) → CO2 + Phosphatidylethanolamine (13-methyl-tetradecanoyl, iso-C15)  (cytoplasm)
   Genes: HIBPF_RS09545

102. isohexadecanoyl-glycerol-3-phosphate O-acyltransferase (G3PATI16), EC 2.3.1.15
   Glycerol 3-phosphate + H+ + fa6coa,Iso-C16:0 CoA Isohexadecanoyl-CoA → 1-isohexadecanoyl-sn-glycerol 3-phosphate (14-methyl-pentadecanoyl, iso-C16) + CoA  (cytoplasm)
   Genes: HIBPF_RS07450 or (HIBPF_RS01035 and unknown gene)

103. isohexadecanoyl-1-acylglycerol-3-phosphate O-acyltransferase (ACOAAGPATI16), EC 2.3.1.51
   1-isohexadecanoyl-sn-glycerol 3-phosphate (14-methyl-pentadecanoyl, iso-C16) + fa6coa,Iso-C16:0 CoA Isohexadecanoyl-CoA → CoA + H+ + 1,2-diisohexadecanoyl-sn-glycerol 3-phosphate (14-methyl-pentadecanoyl, iso-C16)  (cytoplasm)
   Genes: HIBPF_RS07515

104. isohexadecanoyl-phosphatidate cytidylyltransferase (DASYNI16), EC 2.7.7.41
   CTP + H+ + 1,2-diisohexadecanoyl-sn-glycerol 3-phosphate (14-methyl-pentadecanoyl, iso-C16) → CDP-1,2-diisohexadecanoylglycerol (14-methyl-pentadecanoyl, iso-C16) + Diphosphate  (cytoplasm)
   Genes: HIBPF_RS06645

105. isohexadecanoyl-CDPdiacylglycerolsn-glycerol-3-phosphate 3-phosphatidyltransferase (PGSAI16), EC 2.7.8.5
   CDP-1,2-diisohexadecanoylglycerol (14-methyl-pentadecanoyl, iso-C16) + Glycerol 3-phosphate → CMP + H+ + Phosphatidylglycerophosphate (14-methylpentadecanoyl, iso-C16)  (cytoplasm)
   Genes: HIBPF_RS01980

106. isohexadecanoyl-Phosphatidylglycerophosphate phosphohydrolase (PGPPI16), EC 3.1.3.27
   H2O + Phosphatidylglycerophosphate (14-methylpentadecanoyl, iso-C16) → Phosphatidylglycerol (14-methylpentadecanoyl, iso-C16) + phosphate  (cytoplasm)
   Genes: HIBPF_RS03975 or HIBPF_RS09790

107. isohexadecanoyl-CDPdiacylglycerol-serine O-phosphatidyltransferase (PSSAI16), EC 2.7.8.8
   CDP-1,2-diisohexadecanoylglycerol (14-methyl-pentadecanoyl, iso-C16) + L-serine → CMP + H+ + Phosphatidylserine (14-methyl-pentadecanoyl, iso-C16)  (cytoplasm)
   Genes: HIBPF_RS09155

108. isohexadecanoyl-phosphatidylserine decarboxylase (PSDI16), EC 4.1.1.65
   H+ + Phosphatidylserine (14-methyl-pentadecanoyl, iso-C16) → CO2 + Phosphatidylethanolamine (14-methyl-pentadecanoyl, iso-C16)  (cytoplasm)
   Genes: HIBPF_RS09545

109. isoheptadecanoyl-glycerol-3-phosphate O-acyltransferase (G3PATI17), EC 2.3.1.15
   Glycerol 3-phosphate + fa11coa, Iso-C17:0 CoA Isoheptadecanoyl-CoA → 1-isoheptadecanoyl-sn-glycerol 3-phosphate (15-methyl-hexadecanoyl, iso-C17) + CoA  (cytoplasm)
   Genes: HIBPF_RS07450 or (HIBPF_RS01035 and unknown gene)

110. isoheptadecanoyl-1-acylglycerol-3-phosphate O-acyltransferase (ACOAAGPATI17), EC 2.3.1.51
   1-isoheptadecanoyl-sn-glycerol 3-phosphate (15-methyl-hexadecanoyl, iso-C17) + fa11coa, Iso-C17:0 CoA Isoheptadecanoyl-CoA → CoA + 1,2-diisoheptadecanoyl-sn-glycerol 3-phosphate (15-methyl-hexadecanoyl, iso-C17)  (cytoplasm)
   Genes: HIBPF_RS07515

111. isoheptadecanoyl-phosphatidate cytidylyltransferase (DASYNI17), EC 2.7.7.41
   CTP + H+ + 1,2-diisoheptadecanoyl-sn-glycerol 3-phosphate (15-methyl-hexadecanoyl, iso-C17) → CDP-1,2-diisoheptadecanoylglycerol (15-methyl-hexadecanoyl, iso-C17) + Diphosphate  (cytoplasm)
   Genes: HIBPF_RS06645

112. isoheptadecanoyl-CDPdiacylglycerolsn-glycerol-3-phosphate 3-phosphatidyltransferase (PGSAI17), EC 2.7.8.5
   CDP-1,2-diisoheptadecanoylglycerol (15-methyl-hexadecanoyl, iso-C17) + Glycerol 3-phosphate → CMP + H+ + Phosphatidylglycerophosphate (15-methyl-hexadecanoyl, iso-C17)  (cytoplasm)
   Genes: HIBPF_RS01980

113. isoheptadecanoyl-Phosphatidylglycerophosphate phosphohydrolase (PGPPI17), EC 3.1.3.27
   H2O + Phosphatidylglycerophosphate (15-methyl-hexadecanoyl, iso-C17) → Phosphatidylglycerol (15-methyl-hexadecanoyl, iso-C17) + phosphate  (cytoplasm)
   Genes: HIBPF_RS03975 or HIBPF_RS09790

114. isoheptadecanoyl-CDPdiacylglycerol-serine O-phosphatidyltransferase (PSSAI17), EC 2.7.8.8
   CDP-1,2-diisoheptadecanoylglycerol (15-methyl-hexadecanoyl, iso-C17) + L-serine → CMP + H+ + Phosphatidylserine (15-methyl-hexadecanoyl, iso-C17)  (cytoplasm)
   Genes: HIBPF_RS09155

115. isoheptadecanoyl-phosphatidylserine decarboxylase (PSDI17), EC 4.1.1.65
   H+ + Phosphatidylserine (15-methyl-hexadecanoyl, iso-C17) → CO2 + Phosphatidylethanolamine (15-methyl-hexadecanoyl, iso-C17)  (cytoplasm)
   Genes: HIBPF_RS09545

116. Glycerol-3-Phosphate Dehydrogenase (NAD) (G3PD1), EC 1.1.1.94
   Glycerol 3-phosphate + NAD+ ⇌ Dihydroxyacetone phosphate + H+ + NADH  (cytoplasm)
   Genes: HIBPF_RS07690

117. glycerol-3-phosphate dehydrogenase (NADP) (G3PD2), EC 1.1.1.94
   Glycerol 3-phosphate + NADP+ → Dihydroxyacetone phosphate + H+ + NADPH  (cytoplasm)
   Genes: HIBPF_RS07690

118. glycerol-3-phosphate dehydrogenase (ubiquinone-8) (G3PD5), EC 1.1.99.5
   Glycerol 3-phosphate + Ubiquinone-8 → Dihydroxyacetone phosphate + Ubiquinol-8  (cytoplasm)
   Genes: HIBPF_RS08205 and HIBPF_RS08200

119. glycerol-3-phosphate dehydrogenase (menaquinone-8) (G3PD6), EC 1.1.99.5
   Glycerol 3-phosphate + Menaquinone 8 → Dihydroxyacetone phosphate + Menaquinol 8  (cytoplasm)
   Genes: HIBPF_RS08205 and HIBPF_RS08200

120. glycerol-3-phosphate dehydrogenase (demethylmenaquinone-8) (G3PD7), EC 1.1.99.5
   2-Demethylmenaquinone 8 + Glycerol 3-phosphate → 2-Demethylmenaquinol 8 + Dihydroxyacetone phosphate  (cytoplasm)
   Genes: HIBPF_RS08200 and HIBPF_RS08205

121. glycerol 3 phosphate dehydrogenase FAD irreversible (G3PD8i)
   FAD + Glycerol 3-phosphate → Dihydroxyacetone phosphate + FADH2  (cytoplasm)
   Genes: HIBPF_RS08205 or HIBPF_RS08200

122. Phosphatidylserine syntase (n-C18:0) (PSSA180), EC 2.7.8.8
   CDP-1,2-dioctadecanoylglycerol + L-serine → CMP + H+ + phosphatidylserine (dioctadecanoyl, n-C18:0)  (cytoplasm)
   Genes: HIBPF_RS09155

123. Phosphatidylserine decarboxylase (n-C18:0) (PSD180), EC 4.1.1.65
   H+ + phosphatidylserine (dioctadecanoyl, n-C18:0) → CO2 + phosphatidylethanolamine (dioctadecanoyl, n-C18:0)  (cytoplasm)
   Genes: HIBPF_RS09545

124. 6-carboxyhexanoate-CoA ligase (CHCOAL), EC 6.2.1.14
   ATP + CoA + Pimelate → AMP + Pimeloyl-CoA + Diphosphate  (cytoplasm)

125. diacylglycerol kinase (n-C12:0) (DAGK120), EC 2.7.1.107
   1,2-Diacyl-sn-glycerol (didodecanoyl, n-C12:0) + ATP → ADP + H+ + 1,2-didodecanoyl-sn-glycerol 3-phosphate  (cytoplasm)
   Genes: HIBPF_RS01410

126. diacylglycerol kinase (n-C14:0) (DAGK140), EC 2.7.1.107
   1,2-Diacyl-sn-glycerol (ditetradecanoyl, n-C14:0) + ATP → ADP + H+ + 1,2-ditetradecanoyl-sn-glycerol 3-phosphate  (cytoplasm)
   Genes: HIBPF_RS01410

127. diacylglycerol kinase (n-C14:1) (DAGK141), EC 2.7.1.107
   1,2-Diacyl-sn-glycerol (ditetradec-7-enoyl, n-C14:1) + ATP → ADP + H+ + 1,2-ditetradec-7-enoyl-sn-glycerol 3-phosphate  (cytoplasm)
   Genes: HIBPF_RS01410

128. diacylglycerol kinase (n-C16:0) (DAGK160), EC 2.7.1.107
   1,2-Diacyl-sn-glycerol (dihexadecanoyl, n-C16:0) + ATP → ADP + H+ + 1,2-dihexadecanoyl-sn-glycerol 3-phosphate  (cytoplasm)
   Genes: HIBPF_RS01410

129. diacylglycerol kinase (n-C16:1) (DAGK161), EC 2.7.1.107
   1,2-Diacyl-sn-glycerol (dihexadec-9-enoyl, n-C16:1) + ATP → ADP + H+ + 1,2-dihexadec-9-enoyl-sn-glycerol 3-phosphate  (cytoplasm)
   Genes: HIBPF_RS01410

130. diacylglycerol kinase (n-C18:0) (DAGK180), EC 2.7.1.107
   1,2-Diacyl-sn-glycerol (dioctadecanoyl, n-C18:0) + ATP → ADP + H+ + 1,2-dioctadecanoyl-sn-glycerol 3-phosphate  (cytoplasm)
   Genes: HIBPF_RS01410

131. diacylglycerol kinase (n-C18:1) (DAGK181), EC 2.7.1.107
   1,2-Diacyl-sn-glycerol (dioctadec-11-enoyl, n-C18:1) + ATP → ADP + H+ + 1,2-dioctadec-11-enoyl-sn-glycerol 3-phosphate  (cytoplasm)
   Genes: HIBPF_RS01410

132. Glycerophosphodiester Phosphodiesterase (Glycerophosphocholine) (GPDDA1), EC 3.1.4.2, 3.1.4.46
   sn-Glycero-3-phosphocholine + H2O → Choline + Glycerol 3-phosphate + H+  (cytoplasm)
   Genes: HIBPF_RS08190

133. anteisoheptadecanoyl-Diacylglycerol kinase (IAHDGK), EC 2.7.1.107
   1,2-Dianteisoheptadecanoyl-sn-glycerol + ATP → ADP + H+ + 1,2-dianteisoheptadecanoyl-sn-glycerol 3-phosphate (14-methyl-hexadecanoyl, anteiso-C17)  (cytoplasm)
   Genes: HIBPF_RS01410

134. anteisopentadecanoyl-Diacylglycerol kinase (IAPDGK), EC 2.7.1.107
   1,2-Dianteisopentadecanoyl-sn-glycerol + ATP → ADP + H+ + 1,2-dianteisopentadecanoyl-sn-glycerol 3-phosphate (12-methyl-tetradecanoyl, anteiso-C15)  (cytoplasm)
   Genes: HIBPF_RS01410

135. isoheptadecanoyl-Diacylglycerol kinase (IHDGK), EC 2.7.1.107
   1,2-Diisoheptadecanoyl-sn-glycerol + ATP → ADP + H+ + 1,2-diisoheptadecanoyl-sn-glycerol 3-phosphate (15-methyl-hexadecanoyl, iso-C17)  (cytoplasm)
   Genes: HIBPF_RS01410

136. isohexadecanoyl-Diacylglycerol kinase (IHXDGK), EC 2.7.1.107
   1,2-Diisohexadecanoyl-sn-glycerol + ATP → ADP + H+ + 1,2-diisohexadecanoyl-sn-glycerol 3-phosphate (14-methyl-pentadecanoyl, iso-C16)  (cytoplasm)
   Genes: HIBPF_RS01410

137. isopentadecanoyl-Diacylglycerol kinase (IPDGK), EC 2.7.1.107
   1,2-Diisopentadecanoyl-sn-glycerol + ATP → ADP + H+ + 1,2-diisopentadecanoyl-sn-glycerol 3-phosphate (13-methyl-tetradecanoyl, iso-C15)  (cytoplasm)
   Genes: HIBPF_RS01410

138. isotetradecanoyl-Diacylglycerol kinase (ITDGK), EC 2.7.1.107
   1,2-Diisotetradecanoyl-sn-glycerol + ATP → ADP + H+ + 1,2-diisotetradecanoyl-sn-glycerol 3-phosphate (12-methyl-tridecanoyl, iso-C14)  (cytoplasm)
   Genes: HIBPF_RS01410

139. Lysophospholipase L1 (2-acylglycerophosphoethanolamine, n-C12:0) (LPLIPAL1E120), EC 3.1.1.5
   1-Acyl-sn-glycero-3-phosphoethanolamine (n-C12:0) + H2O → laurate + sn-Glycero-3-phosphoethanolamine + H+  (cytoplasm)
   Genes: HIBPF_RS07870

140. Glycerophosphodiester phosphodiesterase (Glycerophosphoethanolamine) (GPDDA2), EC 3.1.4.46
   sn-Glycero-3-phosphoethanolamine + H2O → Ethanolamine + Glycerol 3-phosphate + H+  (cytoplasm)
   Genes: HIBPF_RS08190

141. Lysophospholipase L1 (2-acylglycerophosphoethanolamine, n-C14:0) (LPLIPAL1E140), EC 3.1.1.5
   1-Acyl-sn-glycero-3-phosphoethanolamine (n-C14:0) + H2O → sn-Glycero-3-phosphoethanolamine + H+ + tetradecanoate (n-C14:0)  (cytoplasm)
   Genes: HIBPF_RS07870

142. Lysophospholipase L1 (2-acylglycerophosphoethanolamine, n-C14:1) (LPLIPAL1E141), EC 3.1.1.5
   1-Acyl-sn-glycero-3-phosphoethanolamine (n-C14:1) + H2O → sn-Glycero-3-phosphoethanolamine + H+ + tetradecenoate (n-C14:1)  (cytoplasm)
   Genes: HIBPF_RS07870

143. Lysophospholipase L1 (2-acylglycerophosphoethanolamine, n-C16:0) (LPLIPAL1E160), EC 3.1.1.5
   1-Acyl-sn-glycero-3-phosphoethanolamine (n-C16:0) + H2O → sn-Glycero-3-phosphoethanolamine + H+ + Hexadecanoate (n-C16:0)  (cytoplasm)
   Genes: HIBPF_RS07870

144. Lysophospholipase L1 (2-acylglycerophosphoethanolamine, n-C16:1) (LPLIPAL1E161), EC 3.1.1.5
   1-Acyl-sn-glycero-3-phosphoethanolamine (n-C16:1) + H2O → sn-Glycero-3-phosphoethanolamine + H+ + Hexadecenoate (n-C16:1)  (cytoplasm)
   Genes: HIBPF_RS07870

145. Lysophospholipase L1 (2-acylglycerophosphoethanolamine, n-C18:0) (LPLIPAL1E180), EC 3.1.1.5
   1-Acyl-sn-glycero-3-phosphoethanolamine (n-C18:0) + H2O → sn-Glycero-3-phosphoethanolamine + H+ + octadecanoate (n-C18:0)  (cytoplasm)
   Genes: HIBPF_RS07870

146. Lysophospholipase L1 (2-acylglycerophosphoethanolamine, n-C18:1) (LPLIPAL1E181), EC 3.1.1.5
   1-Acyl-sn-glycero-3-phosphoethanolamine (n-C18:1) + H2O → sn-Glycero-3-phosphoethanolamine + H+ + octadecenoate (n-C18:1)  (cytoplasm)
   Genes: HIBPF_RS07870

147. Lysophospholipase L1 (2-acylglycerophosphoglycerol, n-C12:0) (LPLIPAL1G120), EC 3.1.1.5
   1-Acyl-sn-glycero-3-phosphoglycerol (n-C12:0) + H2O → laurate + Glycerophosphoglycerol + H+  (cytoplasm)
   Genes: HIBPF_RS07870

148. Glycerophosphodiester phosphodiesterase (Glycerophosphoglycerol) (GPDDA4), EC 3.1.4.46
   Glycerophosphoglycerol + H2O → Glycerol 3-phosphate + Glycerol + H+  (cytoplasm)
   Genes: HIBPF_RS08190

149. Lysophospholipase L1 (2-acylglycerophosphoglycerol, n-C14:0) (LPLIPAL1G140), EC 3.1.1.5
   1-Acyl-sn-glycero-3-phosphoglycerol (n-C14:0) + H2O → Glycerophosphoglycerol + H+ + tetradecanoate (n-C14:0)  (cytoplasm)
   Genes: HIBPF_RS07870

150. Lysophospholipase L1 (2-acylglycerophosphoglycerol, n-C14:1) (LPLIPAL1G141), EC 3.1.1.5
   1-Acyl-sn-glycero-3-phosphoglycerol (n-C14:1) + H2O → Glycerophosphoglycerol + H+ + tetradecenoate (n-C14:1)  (cytoplasm)
   Genes: HIBPF_RS07870

151. Lysophospholipase L1 (2-acylglycerophosphoglycerol, n-C16:0) (LPLIPAL1G160), EC 3.1.1.5
   1-Acyl-sn-glycero-3-phosphoglycerol (n-C16:0) + H2O → Glycerophosphoglycerol + H+ + Hexadecanoate (n-C16:0)  (cytoplasm)
   Genes: HIBPF_RS07870

152. Lysophospholipase L1 (2-acylglycerophosphoglycerol, n-C16:1) (LPLIPAL1G161), EC 3.1.1.5
   1-Acyl-sn-glycero-3-phosphoglycerol (n-C16:1) + H2O → Glycerophosphoglycerol + H+ + Hexadecenoate (n-C16:1)  (cytoplasm)
   Genes: HIBPF_RS07870

153. Lysophospholipase L1 (2-acylglycerophosphoglycerol, n-C18:0) (LPLIPAL1G180), EC 3.1.1.5
   1-Acyl-sn-glycero-3-phosphoglycerol (n-C18:0) + H2O → Glycerophosphoglycerol + H+ + octadecanoate (n-C18:0)  (cytoplasm)
   Genes: HIBPF_RS07870

154. Lysophospholipase L1 (2-acylglycerophosphoglycerol, n-C18:1) (LPLIPAL1G181), EC 3.1.1.5
   1-Acyl-sn-glycero-3-phosphoglycerol (n-C18:1) + H2O → Glycerophosphoglycerol + H+ + octadecenoate (n-C18:1)  (cytoplasm)
   Genes: HIBPF_RS07870

155. Lysophospholipase L2 (2-acylglycerophosphotidate, n-C12:0) (LPLIPAL2A120), EC 3.1.1.5
   2-dodecanoyl-sn-glycerol 3-phosphate + H2O → laurate + Glycerol 3-phosphate + 2 H+  (cytoplasm)
   Genes: HIBPF_RS07870

156. Lysophospholipase L2 (2-acylglycerophosphotidate, n-C14:0) (LPLIPAL2A140), EC 3.1.1.5
   2-tetradecanoyl-sn-glycerol 3-phosphate + H2O → Glycerol 3-phosphate + 2 H+ + tetradecanoate (n-C14:0)  (cytoplasm)
   Genes: HIBPF_RS07870

157. Lysophospholipase L2 (2-acylglycerophosphotidate, n-C14:1) (LPLIPAL2A141), EC 3.1.1.5
   2-tetradec-7-enoyl-sn-glycerol 3-phosphate + H2O → Glycerol 3-phosphate + 2 H+ + tetradecenoate (n-C14:1)  (cytoplasm)
   Genes: HIBPF_RS07870

158. Lysophospholipase L2 (2-acylglycerophosphotidate, n-C16:0) (LPLIPAL2A160), EC 3.1.1.5
   2-hexadecanoyl-sn-glycerol 3-phosphate + H2O → Glycerol 3-phosphate + 2 H+ + Hexadecanoate (n-C16:0)  (cytoplasm)
   Genes: HIBPF_RS07870

159. Lysophospholipase L2 (2-acylglycerophosphotidate, n-C16:1) (LPLIPAL2A161), EC 3.1.1.5
   2-hexadec-9-enoyl-sn-glycerol 3-phosphate + H2O → Glycerol 3-phosphate + 2 H+ + Hexadecenoate (n-C16:1)  (cytoplasm)
   Genes: HIBPF_RS07870

160. Lysophospholipase L2 (2-acylglycerophosphotidate, n-C18:0) (LPLIPAL2A180), EC 3.1.1.5
   2-octadecanoyl-sn-glycerol 3-phosphate + H2O → Glycerol 3-phosphate + 2 H+ + octadecanoate (n-C18:0)  (cytoplasm)
   Genes: HIBPF_RS07870

161. Lysophospholipase L2 (2-acylglycerophosphotidate, n-C18:1) (LPLIPAL2A181), EC 3.1.1.5
   2-octadec-11-enoyl-sn-glycerol 3-phosphate + H2O → Glycerol 3-phosphate + 2 H+ + octadecenoate (n-C18:1)  (cytoplasm)
   Genes: HIBPF_RS07870

162. Lysophospholipase L2 (2-acylglycerophosphoethanolamine, n-C12:0) (LPLIPAL2E120), EC 3.1.1.5
   2-Acyl-sn-glycero-3-phosphoethanolamine (n-C12:0) + H2O → laurate + sn-Glycero-3-phosphoethanolamine + H+  (cytoplasm)
   Genes: HIBPF_RS07870

163. Lysophospholipase L2 (2-acylglycerophosphoethanolamine, n-C14:0) (LPLIPAL2E140), EC 3.1.1.5
   2-Acyl-sn-glycero-3-phosphoethanolamine (n-C14:0) + H2O → sn-Glycero-3-phosphoethanolamine + H+ + tetradecanoate (n-C14:0)  (cytoplasm)
   Genes: HIBPF_RS07870

164. Lysophospholipase L2 (2-acylglycerophosphoethanolamine, n-C14:1) (LPLIPAL2E141), EC 3.1.1.5
   2-Acyl-sn-glycero-3-phosphoethanolamine (n-C14:1) + H2O → sn-Glycero-3-phosphoethanolamine + H+ + tetradecenoate (n-C14:1)  (cytoplasm)
   Genes: HIBPF_RS07870

165. Lysophospholipase L2 (2-acylglycerophosphoethanolamine, n-C16:0) (LPLIPAL2E160), EC 3.1.1.5
   2-Acyl-sn-glycero-3-phosphoethanolamine (n-C16:0) + H2O → sn-Glycero-3-phosphoethanolamine + H+ + Hexadecanoate (n-C16:0)  (cytoplasm)
   Genes: HIBPF_RS07870

166. Lysophospholipase L2 (2-acylglycerophosphoethanolamine, n-C16:1) (LPLIPAL2E161), EC 3.1.1.5
   2-Acyl-sn-glycero-3-phosphoethanolamine (n-C16:1) + H2O → sn-Glycero-3-phosphoethanolamine + H+ + Hexadecenoate (n-C16:1)  (cytoplasm)
   Genes: HIBPF_RS07870

167. Lysophospholipase L2 (2-acylglycerophosphoethanolamine, n-C18:0) (LPLIPAL2E180), EC 3.1.1.5
   2-Acyl-sn-glycero-3-phosphoethanolamine (n-C18:0) + H2O → sn-Glycero-3-phosphoethanolamine + H+ + octadecanoate (n-C18:0)  (cytoplasm)
   Genes: HIBPF_RS07870

168. Lysophospholipase L2 (2-acylglycerophosphoethanolamine, n-C18:1) (LPLIPAL2E181), EC 3.1.1.5
   2-Acyl-sn-glycero-3-phosphoethanolamine (n-C18:1) + H2O → sn-Glycero-3-phosphoethanolamine + H+ + octadecenoate (n-C18:1)  (cytoplasm)
   Genes: HIBPF_RS07870

169. Lysophospholipase L2 (2-acylglycerophosphoglycerol, n-C12:0) (LPLIPAL2G120), EC 3.1.1.5
   2-Acyl-sn-glycero-3-phosphoglycerol (n-C12:0) + H2O → laurate + Glycerophosphoglycerol + H+  (cytoplasm)
   Genes: HIBPF_RS07870

170. Lysophospholipase L2 (2-acylglycerophosphoglycerol, n-C14:0) (LPLIPAL2G140), EC 3.1.1.5
   2-Acyl-sn-glycero-3-phosphoglycerol (n-C14:0) + H2O → Glycerophosphoglycerol + H+ + tetradecanoate (n-C14:0)  (cytoplasm)
   Genes: HIBPF_RS07870

171. Lysophospholipase L2 (2-acylglycerophosphoglycerol, n-C14:1) (LPLIPAL2G141), EC 3.1.1.5
   2-Acyl-sn-glycero-3-phosphoglycerol (n-C14:1) + H2O → Glycerophosphoglycerol + H+ + tetradecenoate (n-C14:1)  (cytoplasm)
   Genes: HIBPF_RS07870

172. Lysophospholipase L2 (2-acylglycerophosphoglycerol, n-C16:0) (LPLIPAL2G160), EC 3.1.1.5
   2-Acyl-sn-glycero-3-phosphoglycerol (n-C16:0) + H2O → Glycerophosphoglycerol + H+ + Hexadecanoate (n-C16:0)  (cytoplasm)
   Genes: HIBPF_RS07870

173. Lysophospholipase L2 (2-acylglycerophosphoglycerol, n-C16:1) (LPLIPAL2G161), EC 3.1.1.5
   2-Acyl-sn-glycero-3-phosphoglycerol (n-C16:1) + H2O → Glycerophosphoglycerol + H+ + Hexadecenoate (n-C16:1)  (cytoplasm)
   Genes: HIBPF_RS07870

174. Lysophospholipase L2 (2-acylglycerophosphoglycerol, n-C18:0) (LPLIPAL2G180), EC 3.1.1.5
   2-Acyl-sn-glycero-3-phosphoglycerol (n-C18:0) + H2O → Glycerophosphoglycerol + H+ + octadecanoate (n-C18:0)  (cytoplasm)
   Genes: HIBPF_RS07870

175. Lysophospholipase L2 (2-acylglycerophosphoglycerol, n-C18:1) (LPLIPAL2G181), EC 3.1.1.5
   2-Acyl-sn-glycero-3-phosphoglycerol (n-C18:1) + H2O → Glycerophosphoglycerol + H+ + octadecenoate (n-C18:1)  (cytoplasm)
   Genes: HIBPF_RS07870